Pathway: Acarbose and validamycin biosynthesis - Klebsiella sp. X13
KEGG pathway rao00525
Organism: Klebsiella sp. X13 (Prokaryotes > Bacteria > Enterobacteria > Klebsiella)
The steps and any description are KEGG's general ones. This genome's genes are matched to them by orthology.
Class: Metabolism > Biosynthesis of other secondary metabolites

Reactions:
D-Glucose 1-phosphate => dTDP-glucose. dTTP + D-Glucose 1-phosphate <=> Diphosphate + dTDP-glucose (R02328, EC 2.7.7.24). Catalysed by glucose-1-phosphate thymidylyltransferase: rfbA (DSD31_08500).
dTDP-glucose => dTDP-4-oxo-6-deoxy-D-glucose. dTDP-glucose <=> dTDP-4-oxo-6-deoxy-D-glucose + H2O (R06513, EC 4.2.1.46). Catalysed by dTDP-glucose 4,6-dehydratase: rfbB (DSD31_08495).
